One subsystem of Path2Models BMID000000142435, a genome-scale metabolic model of Serratia marcescens FGI94: 12 reactions and 10 genes.
The model assigns no subsystems; reactions are grouped by the KEGG pathway of their KEGG reaction, so a group may be only a fragment of its pathway. Arrows are two-way because the pipeline did not curate directions.

- H(+) + ATP + flavin mononucleotide <=> diphosphate(3-) + FAD in the intracellular. ATP:FMN adenylyltransferase (EC 2.7.7.2), encoded by D781_0647.
- 3 H2O + GTP <=> 2 H(+) + diphosphate(3-) + formate + 2,5-diamino-4-hydroxy-6-(5-phosphonatoribosylamino)pyrimidine(3-) in the intracellular. GTP 7,8-8,9-dihydrolase (diphosphate-forming) (EC 3.5.4.25), encoded by D781_2402.
- H(+) + H2O + 2,5-diamino-4-hydroxy-6-(5-phosphonatoribosylamino)pyrimidine(3-) <=> NH4(+) + 5-amino-6-(5-phospho-D-ribosylamino)uracil in the intracellular. 2,5-Diamino-6-hydroxy-4-(5-phosphoribosylamino)-pyrimidine 2-aminohydrolase (EC 3.5.4.26), encoded by D781_0985.
- H(+) + 5-amino-6-(5-phospho-D-ribosylamino)uracil + NADPH <=> 5-amino-6-(5-phospho-D-ribitylamino)uracil + NADP(+) in the intracellular. 5-amino-6-(5-phosphoribitylamino)uracil:NADP+ 1'-oxidoreductase (EC 1.1.1.193), encoded by D781_0985.
- 2 H(+) + flavin mononucleotide + NADPH <=> FMNH2 + NADP(+) in the intracellular. FMNH2:NADP+ oxidoreductase (EC 1.5.1.-, 1.5.1.29, 1.5.1.38, 1.5.1.39), encoded by D781_1645 or D781_0225.
- 2 H(+) + NADH(2-) + flavin mononucleotide <=> FMNH2 + NAD(+) in the intracellular. FMNH2:NAD+ oxidoreductase (EC 1.5.1.-, 1.5.1.29, 1.5.1.39, 1.5.1.41, 1.5.1.42), encoded by D781_0225 or D781_1645.
- H(+) + 1-deoxy-L-glycero-tetrulose 4-phosphate + formate <=> D-ribulose 5-phosphate(2-) in the intracellular. D-ribulose 5-phosphate formate-lyase (L-3,4-dihydroxybutan-2-one 4-phosphate-forming) (EC 4.1.99.12), encoded by D781_4008.
- H2O + flavin mononucleotide <=> riboflavin + phosphate in the intracellular. riboflavin-5-phosphate phosphohydrolase (acid optimum) (EC 3.1.3.-, 3.1.3.2), encoded by D781_1876 or D781_3671.
- H(+) + flavin mononucleotide + ADP <=> riboflavin + ATP in the intracellular. ATP:riboflavin 5'-phosphotransferase (EC 2.7.1.26), encoded by D781_0647.
- H(+) + riboflavin + 5-amino-6-(D-ribitylamino)uracil <=> H(+) + 2 6,7-dimethyl-8-(1-D-ribityl)lumazine in the intracellular. 6,7-Dimethyl-8-(1-D-ribityl)lumazine:6,7-dimethyl-8-(1-D-ribityl)lumazine 2,3-butanediyltransferase (EC 2.5.1.9), encoded by D781_2052.
- H(+) + 6,7-dimethyl-8-(1-D-ribityl)lumazine + 2 H2O + phosphate <=> H(+) + 1-deoxy-L-glycero-tetrulose 4-phosphate + 5-amino-6-(D-ribitylamino)uracil in the intracellular. 5-amino-6-(D-ribitylamino)uracil butanedionetransferase (EC 2.5.1.78, 2.5.1.9), encoded by D781_0986.
- H(+) + CDP + flavin mononucleotide <=> riboflavin + CTP(3-) in the intracellular. CTP:riboflavin 5'-phosphotransferase (EC 2.7.1.161), encoded by D781_0647.

Subsystem: Riboflavin metabolism